Fatty acid synthesis in Staphylococcus epidermidis BCM HMP0060
Subsystem of AGORA2 Staphylococcus epidermidis BCM HMP0060, a genome-scale metabolic model of Staphylococcus epidermidis BCM HMP0060, version 2.01. It holds 120 reactions and 14 genes.

- 2-methylpropionyl-ACP,isobutyryl-ACP + H+ + Malonyl-[acyl-carrier protein] -> 4-methyl-3-oxo-pentanoyl-ACP + acyl carrier protein + CO2 in the cytosol. 2-methylpropionyl-ACPmalonyl-[acyl-carrier-protein] C-acyltransferase (decarboxylating) (EC 2.3.1.41), encoded by HMPREF0789_RS05930 and HMPREF0789_RS05935. MetaNetX MNXR47568.
- 4-methyl-3-oxo-pentanoyl-ACP + H+ + NADPH <-> 4-methyl-3-hydroxy-pentanoyl-ACP + NADP+ in the cytosol. 4-methyl-3-oxo-pentanoyl-ACPNADP+ oxidoreductase (EC 1.1.1.100), encoded by HMPREF0789_RS07650 or HMPREF0789_RS04455. MetaNetX MNXR27684.
- 3-methylbutanoyl-ACP,isovaleryl-ACP + H+ + Malonyl-[acyl-carrier protein] -> 5-methyl-3-oxo-hexanoyl-ACP + acyl carrier protein + CO2 in the cytosol. 3-methylbutanoyl-ACPmalonyl-[acyl-carrier-protein] C-acyltransferase (decarboxylating) (EC 2.3.1.41), encoded by HMPREF0789_RS05930 and HMPREF0789_RS05935. MetaNetX MNXR47561.
- 5-methyl-3-oxo-hexanoyl-ACP + H+ + NADPH <-> 5-methyl-3-hydroxy-hexanoyl-ACP + NADP+ in the cytosol. 5-methyl-3-oxo-hexanoyl-ACPNADP+ oxidoreductase (EC 1.1.1.100), encoded by HMPREF0789_RS07650 or HMPREF0789_RS04455. MetaNetX MNXR27659.
- 5-methyl-3-hydroxy-hexanoyl-ACP -> 5-methyl-trans-hex-2-enoyl-ACP + H2O in the cytosol. 5-methyl-3-hydroxy-hexanoyl-ACP hydro-lyase (EC 4.2.1.59), no gene assigned. MetaNetX MNXR27660.
- 5-methyl-trans-hex-2-enoyl-ACP + H+ + NADH -> 5-methyl-hexanoyl-ACP + NAD+ in the cytosol. 5-methyl-trans-hex-2-enoyl-ACPNAD+ oxidoreductase (A-specific) (EC 1.3.1.9), encoded by HMPREF0789_RS05780 or HMPREF0789_RS01155. MetaNetX MNXR27713.
- 5-methyl-hexanoyl-ACP + H+ + Malonyl-[acyl-carrier protein] -> 7-methyl-3-oxo-octanoyl-ACP + acyl carrier protein + CO2 in the cytosol. 5-methyl-hexanoyl-ACPmalonyl-[acyl-carrier-protein] C-acyltransferase (decarboxylating) (EC 2.3.1.41), encoded by HMPREF0789_RS05935 and HMPREF0789_RS05930. MetaNetX MNXR47562.
- 7-methyl-3-oxo-octanoyl-ACP + H+ + NADPH <-> 7-methyl-3-hydroxy-octanoyl-ACP + NADP+ in the cytosol. 7-methyl-3-oxo-octanoyl-ACPNADP+ oxidoreductase (EC 1.1.1.100), encoded by HMPREF0789_RS07650 or HMPREF0789_RS04455. MetaNetX MNXR27663.
- 7-methyl-3-hydroxy-octanoyl-ACP -> 7-methyl-trans-oct-2-enoyl-ACP + H2O in the cytosol. 7-methyl-3-hydroxy-octanoyl-ACP hydro-lyase (EC 4.2.1.59), no gene assigned. MetaNetX MNXR27664.
- 7-methyl-trans-oct-2-enoyl-ACP + H+ + NADH -> 7-methyl-octanoyl-ACP + NAD+ in the cytosol. 7-methyl-trans-oct-2-enoyl-ACPNAD+ oxidoreductase (A-specific) (EC 1.3.1.9), encoded by HMPREF0789_RS05780 or HMPREF0789_RS01155. MetaNetX MNXR27714.
- 7-methyl-octanoyl-ACP + H+ + Malonyl-[acyl-carrier protein] -> 9-methyl-3-oxo-decanoyl-ACP + acyl carrier protein + CO2 in the cytosol. 7-methyl-octanoyl-ACPmalonyl-[acyl-carrier-protein] C-acyltransferase (decarboxylating) (EC 2.3.1.41), encoded by HMPREF0789_RS05930 and HMPREF0789_RS05935. MetaNetX MNXR47563.
- 9-methyl-3-oxo-decanoyl-ACP + H+ + NADPH <-> 9-methyl-3-hydroxy-decanoyl-ACP + NADP+ in the cytosol. 9-methyl-3-oxo-decanoyl-ACPNADP+ oxidoreductase (EC 1.1.1.100), encoded by HMPREF0789_RS07650 or HMPREF0789_RS04455. MetaNetX MNXR27667.
- 9-methyl-3-hydroxy-decanoyl-ACP -> 9-methyl-trans-dec-2-enoyl-ACP + H2O in the cytosol. 9-methyl-3-hydroxy-decanoyl-ACP hydro-lyase (EC 4.2.1.59), no gene assigned. MetaNetX MNXR27668.
- 9-methyl-trans-dec-2-enoyl-ACP + H+ + NADH -> 9-methyl-decanoyl-ACP + NAD+ in the cytosol. 9-methyl-trans-dec-2-enoyl-ACPNAD+ oxidoreductase (A-specific) (EC 1.3.1.9), encoded by HMPREF0789_RS05780 or HMPREF0789_RS01155. MetaNetX MNXR27715.
- 9-methyl-decanoyl-ACP + H+ + Malonyl-[acyl-carrier protein] -> 11-methyl-3-oxo-dodecanoyl-ACP + acyl carrier protein + CO2 in the cytosol. 9-methyl-decanoyl-ACPmalonyl-[acyl-carrier-protein] C-acyltransferase (decarboxylating) (EC 2.3.1.41), encoded by HMPREF0789_RS05935 and HMPREF0789_RS05930. MetaNetX MNXR47564.
- 11-methyl-3-oxo-dodecanoyl-ACP + H+ + NADPH <-> 11-methyl-3-hydroxy-dodecanoyl-ACP + NADP+ in the cytosol. 11-methyl-3-oxo-dodecanoyl-ACPNADP+ oxidoreductase (EC 1.1.1.100), encoded by HMPREF0789_RS04455 or HMPREF0789_RS07650. MetaNetX MNXR27671.
- 11-methyl-3-hydroxy-dodecanoyl-ACP -> 11-methyl-trans-dodec-2-enoyl-ACP + H2O in the cytosol. 11-methyl-3-hydroxy-dodecanoyl-ACP hydro-lyase (EC 4.2.1.59), no gene assigned. MetaNetX MNXR27672.
- 11-methyl-trans-dodec-2-enoyl-ACP + H+ + NADH -> 11-methyl-dodecanoyl-ACP + NAD+ in the cytosol. 11-methyl-trans-dodec-2-enoyl-ACPNAD+ oxidoreductase (A-specific) (EC 1.3.1.9), encoded by HMPREF0789_RS01155 or HMPREF0789_RS05780. MetaNetX MNXR27716.
- 11-methyl-dodecanoyl-ACP + H+ + Malonyl-[acyl-carrier protein] -> 13-methyl-3-oxo-tetra-decanoyl-ACP + acyl carrier protein + CO2 in the cytosol. 11-methyl-dodecanoyl-ACPmalonyl-[acyl-carrier-protein] C-acyltransferase (decarboxylating) (EC 2.3.1.41), encoded by HMPREF0789_RS05930 and HMPREF0789_RS05935. MetaNetX MNXR47565.
- 13-methyl-3-oxo-tetra-decanoyl-ACP + H+ + NADPH <-> 13-methyl-3-hydroxy-tetra-decanoyl-ACP + NADP+ in the cytosol. 13-methyl-3-oxo-tetra-decanoyl-ACPNADP+ oxidoreductase (EC 1.1.1.100), encoded by HMPREF0789_RS04455 or HMPREF0789_RS07650. MetaNetX MNXR27675.
- 13-methyl-3-hydroxy-tetra-decanoyl-ACP -> 13-methyl-trans-tetra-dec-2-enoyl-ACP + H2O in the cytosol. 13-methyl-3-hydroxy-tetra-decanoyl-ACP hydro-lyase (EC 4.2.1.59), no gene assigned. MetaNetX MNXR27676.
- 13-methyl-trans-tetra-dec-2-enoyl-ACP + H+ + NADH -> 13-methyl-tetra-decanoyl-ACP + NAD+ in the cytosol. 13-methyl-trans-tetra-dec-2-enoyl-ACPNAD+ oxidoreductase (A-specific) (EC 1.3.1.9), encoded by HMPREF0789_RS01155 or HMPREF0789_RS05780. MetaNetX MNXR27717.
- 13-methyl-tetra-decanoyl-ACP + H+ + Malonyl-[acyl-carrier protein] -> 15-methyl-3-oxo-hexa-decanoyl-ACP + acyl carrier protein + CO2 in the cytosol. 13-methyl-tetra-decanoyl-ACPmalonyl-[acyl-carrier-protein] C-acyltransferase (decarboxylating) (EC 2.3.1.41), encoded by HMPREF0789_RS05930 and HMPREF0789_RS05935. MetaNetX MNXR47566.
- 15-methyl-3-oxo-hexa-decanoyl-ACP + H+ + NADPH <-> 15-methyl-3-hydroxy-hexa-decanoyl-ACP + NADP+ in the cytosol. 15-methyl-3-oxo-hexa-decanoyl-ACPNADP+ oxidoreductase (EC 1.1.1.100), encoded by HMPREF0789_RS07650 or HMPREF0789_RS04455. MetaNetX MNXR27679.
- 15-methyl-3-hydroxy-hexa-decanoyl-ACP -> 15-methyl-trans-hexa-dec-2-enoyl-ACP + H2O in the cytosol. 15-methyl-3-hydroxy-hexa-decanoyl-ACP hydro-lyase (EC 4.2.1.59), no gene assigned. MetaNetX MNXR27680.
- 15-methyl-trans-hexa-dec-2-enoyl-ACP + H+ + NADH -> 15-methyl-hexa-decanoyl-ACP + NAD+ in the cytosol. 15-methyl-trans-hexa-dec-2-enoyl-ACPNAD+ oxidoreductase (A-specific) (EC 1.3.1.9), encoded by HMPREF0789_RS01155 or HMPREF0789_RS05780. MetaNetX MNXR27718.
- 2-methylbutanoyl-ACP,2-methylbutyryl-ACP + H+ + Malonyl-[acyl-carrier protein] -> 4-methyl-3-oxo-hexanoyl-ACP + acyl carrier protein + CO2 in the cytosol. 4-methyl-3-oxo-hexanoyl-ACPmalonyl-[acyl-carrier-protein] C-acyltransferase (decarboxylating) (EC 2.3.1.41), encoded by HMPREF0789_RS05935 and HMPREF0789_RS05930. MetaNetX MNXR47554.
- 4-methyl-3-oxo-hexanoyl-ACP + H+ + NADPH <-> 4-methyl-3-hydroxy-hexanoyl-ACP + NADP+ in the cytosol. 4-methyl-3-oxo-hexanoyl-ACPNADP+ oxidoreductase (EC 1.1.1.100), encoded by HMPREF0789_RS04455 or HMPREF0789_RS07650. MetaNetX MNXR27634.
- 4-methyl-3-hydroxy-hexanoyl-ACP -> 4-methyl-trans-hex-2-enoyl-ACP + H2O in the cytosol. 4-methyl-3-hydroxy-hexanoyl-ACP hydro-lyase (EC 4.2.1.59), no gene assigned. MetaNetX MNXR27635.
- 4-methyl-trans-hex-2-enoyl-ACP + H+ + NADH -> 4-methyl-hexanoyl-ACP + NAD+ in the cytosol. 4-methyl-trans-hex-2-enoyl-ACPNAD+ oxidoreductase (A-specific) (EC 1.3.1.9), encoded by HMPREF0789_RS01155 or HMPREF0789_RS05780. MetaNetX MNXR27707.
- 4-methyl-hexanoyl-ACP + H+ + Malonyl-[acyl-carrier protein] -> 6-methyl-3-oxo-octanoyl-ACP + acyl carrier protein + CO2 in the cytosol. 4-methyl-hexanoyl-ACPmalonyl-[acyl-carrier-protein] C-acyltransferase (decarboxylating) (EC 2.3.1.41), encoded by HMPREF0789_RS05935 and HMPREF0789_RS05930. MetaNetX MNXR47555.
- 6-methyl-3-oxo-octanoyl-ACP + H+ + NADPH <-> 6-methyl-3-hydroxy-octanoyl-ACP + NADP+ in the cytosol. 6-methyl-3-oxo-octanoyl-ACPNADP+ oxidoreductase (EC 1.1.1.100), encoded by HMPREF0789_RS07650 or HMPREF0789_RS04455. MetaNetX MNXR27638.
- 6-methyl-3-hydroxy-octanoyl-ACP -> 6-methyl-trans-oct-2-enoyl-ACP + H2O in the cytosol. 6-methyl-3-hydroxy-octanoyl-ACP hydro-lyase (EC 4.2.1.59), no gene assigned. MetaNetX MNXR27639.
- 6-methyl-trans-oct-2-enoyl-ACP + H+ + NADH -> 6-methyl-octanoyl-ACP + NAD+ in the cytosol. 6-methyl-trans-oct-2-enoyl-ACPNAD+ oxidoreductase (A-specific) (EC 1.3.1.9), encoded by HMPREF0789_RS01155 or HMPREF0789_RS05780. MetaNetX MNXR27708.
- 6-methyl-octanoyl-ACP + H+ + Malonyl-[acyl-carrier protein] -> 8-methyl-3-oxo-decanoyl-ACP + acyl carrier protein + CO2 in the cytosol. 6-methyl-octanoyl-ACPmalonyl-[acyl-carrier-protein] C-acyltransferase (decarboxylating) (EC 2.3.1.41), encoded by HMPREF0789_RS05930 and HMPREF0789_RS05935. MetaNetX MNXR47556.
- 8-methyl-3-oxo-decanoyl-ACP + H+ + NADPH <-> 8-methyl-3-hydroxy-decanoyl-ACP + NADP+ in the cytosol. 8-methyl-3-oxo-decanoyl-ACPNADP+ oxidoreductase (EC 1.1.1.100), encoded by HMPREF0789_RS04455 or HMPREF0789_RS07650. MetaNetX MNXR27642.
- 8-methyl-3-hydroxy-decanoyl-ACP -> 8-methyl-trans-dec-2-enoyl-ACP + H2O in the cytosol. 8-methyl-3-hydroxy-decanoyl-ACP hydro-lyase (EC 4.2.1.59), no gene assigned. MetaNetX MNXR27643.
- 8-methyl-trans-dec-2-enoyl-ACP + H+ + NADH -> 8-methyl-decanoyl-ACP + NAD+ in the cytosol. 8-methyl-trans-dec-2-enoyl-ACPNAD+ oxidoreductase (A-specific) (EC 1.3.1.9), encoded by HMPREF0789_RS01155 or HMPREF0789_RS05780. MetaNetX MNXR27709.
- 8-methyl-decanoyl-ACP + H+ + Malonyl-[acyl-carrier protein] -> 10-methyl-3-oxo-dodecanoyl-ACP + acyl carrier protein + CO2 in the cytosol. 8-methyl-decanoyl-ACPmalonyl-[acyl-carrier-protein] C-acyltransferase (decarboxylating) (EC 2.3.1.41), encoded by HMPREF0789_RS05935 and HMPREF0789_RS05930. MetaNetX MNXR47557.
- 10-methyl-3-oxo-dodecanoyl-ACP + H+ + NADPH <-> 10-methyl-3-hydroxy-dodecanoyl-ACP + NADP+ in the cytosol. 10-methyl-3-oxo-dodecanoyl-ACPNADP+ oxidoreductase (EC 1.1.1.100), encoded by HMPREF0789_RS04455 or HMPREF0789_RS07650. MetaNetX MNXR27646.
- 10-methyl-3-hydroxy-dodecanoyl-ACP -> 10-methyl-trans-dodec-2-enoyl-ACP + H2O in the cytosol. 10-methyl-3-hydroxy-dodecanoyl-ACP hydro-lyase (EC 4.2.1.59), no gene assigned. MetaNetX MNXR27647.
- 10-methyl-trans-dodec-2-enoyl-ACP + H+ + NADH -> 10-methyl-dodecanoyl-ACP + NAD+ in the cytosol. 10-methyl-trans-dodec-2-enoyl-ACPNAD+ oxidoreductase (A-specific) (EC 1.3.1.9), encoded by HMPREF0789_RS01155 or HMPREF0789_RS05780. MetaNetX MNXR27710.
- 10-methyl-dodecanoyl-ACP + H+ + Malonyl-[acyl-carrier protein] -> 12-methyl-3-oxo-tetra-decanoyl-ACP + acyl carrier protein + CO2 in the cytosol. 10-methyl-dodecanoyl-ACPmalonyl-[acyl-carrier-protein] C-acyltransferase (decarboxylating) (EC 2.3.1.41), encoded by HMPREF0789_RS05930 and HMPREF0789_RS05935. MetaNetX MNXR47558.
- 12-methyl-3-oxo-tetra-decanoyl-ACP + H+ + NADPH <-> 12-methyl-3-hydroxy-tetra-decanoyl-ACP + NADP+ in the cytosol. 12-methyl-3-oxo-tetra-decanoyl-ACPNADP+ oxidoreductase (EC 1.1.1.100), encoded by HMPREF0789_RS04455 or HMPREF0789_RS07650. MetaNetX MNXR27650.
- 12-methyl-3-hydroxy-tetra-decanoyl-ACP -> 12-methyl-trans-tetra-dec-2-enoyl-ACP + H2O in the cytosol. 12-methyl-3-hydroxy-tetra-decanoyl-ACP hydro-lyase (EC 4.2.1.59), no gene assigned. MetaNetX MNXR27651.
- 12-methyl-trans-tetra-dec-2-enoyl-ACP + H+ + NADH -> 12-methyl-tetra-decanoyl-ACP + NAD+ in the cytosol. 12-methyl-trans-tetra-dec-2-enoyl-ACPNAD+ oxidoreductase (A-specific) (EC 1.3.1.9), encoded by HMPREF0789_RS05780 or HMPREF0789_RS01155. MetaNetX MNXR27711.
- 12-methyl-tetra-decanoyl-ACP + H+ + Malonyl-[acyl-carrier protein] -> 14-methyl-3-oxo-hexa-decanoyl-ACP + acyl carrier protein + CO2 in the cytosol. 12-methyl-tetra-decanoyl-ACPmalonyl-[acyl-carrier-protein] C-acyltransferase (decarboxylating) (EC 2.3.1.41), encoded by HMPREF0789_RS05930 and HMPREF0789_RS05935. MetaNetX MNXR47559.
- 14-methyl-3-oxo-hexa-decanoyl-ACP + H+ + NADPH <-> 14-methyl-3-hydroxy-hexa-decanoyl-ACP + NADP+ in the cytosol. 14-methyl-3-oxo-hexa-decanoyl-ACPNADP+ oxidoreductase (EC 1.1.1.100), encoded by HMPREF0789_RS04455 or HMPREF0789_RS07650. MetaNetX MNXR27654.
- 14-methyl-3-hydroxy-hexa-decanoyl-ACP -> 14-methyl-trans-hexa-dec-2-enoyl-ACP + H2O in the cytosol. 14-methyl-3-hydroxy-hexa-decanoyl-ACP hydro-lyase (EC 4.2.1.59), no gene assigned. MetaNetX MNXR27655.
- 14-methyl-trans-hexa-dec-2-enoyl-ACP + H+ + NADH -> 14-methyl-hexa-decanoyl-ACP + NAD+ in the cytosol. 14-methyl-trans-hexa-dec-2-enoyl-ACPNAD+ oxidoreductase (A-specific) (EC 1.3.1.9), encoded by HMPREF0789_RS05780 or HMPREF0789_RS01155. MetaNetX MNXR27712.
- 10-methyl-trans-undec-2-enoyl-ACP + H+ + NADH -> 10-methyl-undecanoyl-ACP + NAD+ in the cytosol. 10-methyl-trans-undec-2-enoyl-ACPNAD+ oxidoreductase (A-specific) (EC 1.3.1.9), encoded by HMPREF0789_RS01155 or HMPREF0789_RS05780. MetaNetX MNXR27722.
- 10-methyl-undecanoyl-ACP + H+ + Malonyl-[acyl-carrier protein] -> 12-methyl-3-oxo-tridecanoyl-ACP + acyl carrier protein + CO2 in the cytosol. 10-methyl-undecanoyl-ACPmalonyl-[acyl-carrier-protein] C-acyltransferase (decarboxylating) (EC 2.3.1.41), encoded by HMPREF0789_RS05930 and HMPREF0789_RS05935. MetaNetX MNXR47572.
- 12-methyl-3-oxo-tridecanoyl-ACP + H+ + NADPH <-> 12-methyl-3-hydroxy-tridecanoyl-ACP + NADP+ in the cytosol. 12-methyl-3-oxo-tridecanoyl-ACPNADP+ oxidoreductase (EC 1.1.1.100), encoded by HMPREF0789_RS04455 or HMPREF0789_RS07650. MetaNetX MNXR27700.
- 12-methyl-trans-tridec-2-enoyl-ACP + H+ + NADH -> 12-methyl-tridecanoyl-ACP + NAD+ in the cytosol. 12-methyl-trans-tridec-2-enoyl-ACPNAD+ oxidoreductase (A-specific) (EC 1.3.1.9), encoded by HMPREF0789_RS05780 or HMPREF0789_RS01155. MetaNetX MNXR27723.
- 12-methyl-tridecanoyl-ACP + H+ + Malonyl-[acyl-carrier protein] -> 14-methyl-3-oxo-pentadecanoyl-ACP + acyl carrier protein + CO2 in the cytosol. 12-methyl-tridecanoyl-ACPmalonyl-[acyl-carrier-protein] C-acyltransferase (decarboxylating) (EC 2.3.1.41), encoded by HMPREF0789_RS05930 and HMPREF0789_RS05935. MetaNetX MNXR47573.
- 14-methyl-3-oxo-pentadecanoyl-ACP + H+ + NADPH <-> 14-methyl-3-hydroxy-pentadecanoyl-ACP + NADP+ in the cytosol. 14-methyl-3-oxo-pentadecanoyl-ACPNADP+ oxidoreductase (EC 1.1.1.100), encoded by HMPREF0789_RS04455 or HMPREF0789_RS07650. MetaNetX MNXR27704.
- 14-methyl-trans-pentadec-2-enoyl-ACP + H+ + NADH -> 14-methyl-pentadecanoyl-ACP + NAD+ in the cytosol. 14-methyl-trans-pentadec-2-enoyl-ACPNAD+ oxidoreductase (A-specific) (EC 1.3.1.9), encoded by HMPREF0789_RS05780 or HMPREF0789_RS01155. MetaNetX MNXR27724.
- 4-methyl-trans-pent-2-enoyl-ACP + H+ + NADH -> 4-methyl-pentanoyl-ACP + NAD+ in the cytosol. 4-methyl-trans-pent-2-enoyl-ACPNAD+ oxidoreductase (A-specific) (EC 1.3.1.9), encoded by HMPREF0789_RS01155 or HMPREF0789_RS05780. MetaNetX MNXR27719.
- 4-methyl-pentanoyl-ACP + H+ + Malonyl-[acyl-carrier protein] -> 6-methyl-3-oxo-heptanoyl-ACP + acyl carrier protein + CO2 in the cytosol. 4-methyl-pentanoyl-ACPmalonyl-[acyl-carrier-protein] C-acyltransferase (decarboxylating) (EC 2.3.1.41), encoded by HMPREF0789_RS05930 and HMPREF0789_RS05935. MetaNetX MNXR47569.
- 6-methyl-3-oxo-heptanoyl-ACP + H+ + NADPH <-> 6-methyl-3-hydroxy-heptanoyl-ACP + NADP+ in the cytosol. 6-methyl-3-oxo-heptanoyl-ACPNADP+ oxidoreductase (EC 1.1.1.100), encoded by HMPREF0789_RS04455 or HMPREF0789_RS07650. MetaNetX MNXR27688.
- 6-methyl-trans-hept-2-enoyl-ACP + H+ + NADH -> 6-methyl-heptanoyl-ACP + NAD+ in the cytosol. 6-methyl-trans-hept-2-enoyl-ACPNAD+ oxidoreductase (A-specific) (EC 1.3.1.9), encoded by HMPREF0789_RS05780 or HMPREF0789_RS01155. MetaNetX MNXR27720.
- 6-methyl-heptanoyl-ACP + H+ + Malonyl-[acyl-carrier protein] -> 8-methyl-3-oxo-nonanoyl-ACP + acyl carrier protein + CO2 in the cytosol. 6-methyl-heptanoyl-ACPmalonyl-[acyl-carrier-protein] C-acyltransferase (decarboxylating) (EC 2.3.1.41), encoded by HMPREF0789_RS05930 and HMPREF0789_RS05935. MetaNetX MNXR47570.
- 8-methyl-3-oxo-nonanoyl-ACP + H+ + NADPH <-> 8-methyl-3-hydroxy-nonanoyl-ACP + NADP+ in the cytosol. 8-methyl-3-oxo-nonanoyl-ACPNADP+ oxidoreductase (EC 1.1.1.100), encoded by HMPREF0789_RS04455 or HMPREF0789_RS07650. MetaNetX MNXR27692.
- 8-methyl-trans-non-2-enoyl-ACP + H+ + NADH -> 8-methyl-nonanoyl-ACP + NAD+ in the cytosol. 8-methyl-trans-non-2-enoyl-ACPNAD+ oxidoreductase (A-specific) (EC 1.3.1.9), encoded by HMPREF0789_RS05780 or HMPREF0789_RS01155. MetaNetX MNXR27721.
- 8-methyl-nonanoyl-ACP + H+ + Malonyl-[acyl-carrier protein] -> 10-methyl-3-oxo-undecanoyl-ACP + acyl carrier protein + CO2 in the cytosol. 8-methyl-nonanoyl-ACPmalonyl-[acyl-carrier-protein] C-acyltransferase (decarboxylating) (EC 2.3.1.41), encoded by HMPREF0789_RS05935 and HMPREF0789_RS05930. MetaNetX MNXR47571.
- 10-methyl-3-oxo-undecanoyl-ACP + H+ + NADPH <-> 10-methyl-3-hydroxy-undecanoyl-ACP + NADP+ in the cytosol. 10-methyl-3-oxo-undecanoyl-ACPNADP+ oxidoreductase (EC 1.1.1.100), encoded by HMPREF0789_RS07650 or HMPREF0789_RS04455. MetaNetX MNXR27696.
- (R)-3-hydroxybutanoyl-CoA(4-) <-> crotonoyl-CoA(4-) + H2O in the cytosol. 3-hydroxyacyl-CoA ((R)-3-hydroxybutanoyl-CoA) (EC 4.2.1.55), encoded by HMPREF0789_RS10455. MetaNetX MNXR154.
- ATP + CoA + tetradecanoate (n-C14:0) -> AMP + Diphosphate + Tetradecanoyl-CoA (n-C14:0CoA) in the cytosol. Fatty-Acid- Coenzyme A Ligase (Tetradecanoate) (EC 6.2.1.3), encoded by EQW00_RS10915 [WP_002438725.1] or HMPREF0789_RS07565 or HMPREF0789_RS10345.
- ATP + CoA + Hexadecanoate (n-C16:0) -> AMP + Palmitoyl-CoA (n-C16:0CoA) + Diphosphate in the cytosol. C160 Fatty Acid Activation (EC 6.2.1.3), encoded by HMPREF0789_RS10345 or HMPREF0789_RS07565 or EQW00_RS10915 [WP_002438725.1].
- ATP + CoA + Hexadecenoate (n-C16:1) <-> AMP + Hexadecenoyl-CoA (n-C16:1CoA) + Diphosphate in the cytosol. Fatty-Acid- Coenzyme A Ligase (Hexadecenoate), encoded by HMPREF0789_RS10345 or HMPREF0789_RS07565 or EQW00_RS10915 [WP_002438725.1]. MetaNetX MNXR99156.
- ATP + CoA + octadecanoate (n-C18:0) -> AMP + Diphosphate + Stearoyl-CoA (n-C18:0CoA) in the cytosol. C180 Fatty Acid Activation (EC 6.2.1.3), encoded by HMPREF0789_RS07565 or HMPREF0789_RS10345 or EQW00_RS10915 [WP_002438725.1].
- ATP + CoA + octadecenoate (n-C18:1) -> AMP + Octadecenoyl-CoA (n-C18:1CoA) + Diphosphate in the cytosol. C181 Fatty Acid Activation (EC 6.2.1.3), encoded by HMPREF0789_RS10345 or HMPREF0789_RS07565 or EQW00_RS10915 [WP_002438725.1].
- ATP + CoA + Fatty acid (Anteiso-C15:0) <-> fa4coa,Anteiso-C15:0 CoA Anteisopentadecanoyl-CoA + AMP + Diphosphate in the cytosol. fatty-acid--CoA ligase (ANTEISO15) (EC 6.2.1.3), encoded by EQW00_RS10915 [WP_002438725.1] or HMPREF0789_RS10345 or HMPREF0789_RS07565. MetaNetX MNXR27602.
- ATP + CoA + Fatty acid (Anteiso-C17:0) <-> fa12coa,Anteiso-C17:0 CoA Anteisoheptadecanoyl-CoA + AMP + Diphosphate in the cytosol. fatty-acid--CoA ligase (ANTEISO17) (EC 6.2.1.3), encoded by EQW00_RS10915 [WP_002438725.1] or HMPREF0789_RS10345 or HMPREF0789_RS07565. MetaNetX MNXR27605.
- ATP + CoA + Fatty acid (Iso-C14:0) <-> AMP + fa1coa,Iso-C14:0 CoA Isotetradecanoyl-CoA + Diphosphate in the cytosol. fatty-acid--CoA ligase (ISO14) (EC 6.2.1.3), encoded by EQW00_RS10915 [WP_002438725.1] or HMPREF0789_RS10345 or HMPREF0789_RS07565. MetaNetX MNXR27601.
- ATP + CoA + Fatty acid (Iso-C15:0) <-> AMP + fa3coa,Iso-C15:0 CoA Isopentadecanoyl-CoA + Diphosphate in the cytosol. fatty-acid--CoA ligase (ISO15) (EC 6.2.1.3), encoded by EQW00_RS10915 [WP_002438725.1] or HMPREF0789_RS10345 or HMPREF0789_RS07565. MetaNetX MNXR27603.
- ATP + CoA + Fatty acid (iso-C16:0) <-> AMP + fa6coa,Iso-C16:0 CoA Isohexadecanoyl-CoA + Diphosphate in the cytosol. fatty-acid--CoA ligase (ISO16) (EC 6.2.1.3), encoded by HMPREF0789_RS07565 or HMPREF0789_RS10345 or EQW00_RS10915 [WP_002438725.1]. MetaNetX MNXR27604.
- ATP + CoA + Fatty acid (Iso-C17:0) <-> AMP + fa11coa, Iso-C17:0 CoA Isoheptadecanoyl-CoA + Diphosphate in the cytosol. fatty-acid--CoA ligase (ISO17) (EC 6.2.1.3), encoded by HMPREF0789_RS07565 or HMPREF0789_RS10345 or EQW00_RS10915 [WP_002438725.1]. MetaNetX MNXR27606.
- Acetoacetyl-CoA + H+ + NADH <-> (S)-3-hydroxybutanoyl-CoA(4-) + NAD+ in the cytosol. 3-hydroxyacyl-CoA dehydrogenase (acetoacetyl-CoA) (EC 1.1.1.35), encoded by (unknown gene and (HMPREF0789_RS10460 or EQW00_RS03020 [WP_002438397.1] or HMPREF0789_RS08660)) or (HMPREF0789_RS10460 or EQW00_RS03020 [WP_002438397.1] or HMPREF0789_RS08660). MetaNetX MNXR2899.
- 3-Oxohexanoyl-CoA + H+ + NADH <-> (S)-3-Hydroxyhexanoyl-CoA + NAD+ in the cytosol. 3-hydroxyacyl-CoA dehydrogenase (3-oxohexanoyl-CoA) (EC 1.1.1.35), encoded by ((HMPREF0789_RS10460 or EQW00_RS03020 [WP_002438397.1] or HMPREF0789_RS08660) and unknown gene) or (HMPREF0789_RS08660 or EQW00_RS03020 [WP_002438397.1] or HMPREF0789_RS10460). MetaNetX MNXR2901.
- 3-Oxooctanoyl-CoA + H+ + NADH <-> (S)-3-Hydroxyoctanoyl-CoA + NAD+ in the cytosol. 3-hydroxyacyl-CoA dehydrogenase (3-oxooctanoyl-CoA) (EC 1.1.1.35), encoded by ((HMPREF0789_RS08660 or EQW00_RS03020 [WP_002438397.1] or HMPREF0789_RS10460) and unknown gene) or (HMPREF0789_RS08660 or EQW00_RS03020 [WP_002438397.1] or HMPREF0789_RS10460). MetaNetX MNXR2902.
- 3-Oxodecanoyl-CoA + H+ + NADH <-> (S)-3-Hydroxydecanoyl-CoA + NAD+ in the cytosol. 3-hydroxyacyl-CoA dehydrogenase (3-oxodecanoyl-CoA) (EC 1.1.1.35), encoded by ((EQW00_RS03020 [WP_002438397.1] or HMPREF0789_RS10460 or HMPREF0789_RS08660) and unknown gene) or (HMPREF0789_RS08660 or HMPREF0789_RS10460 or EQW00_RS03020 [WP_002438397.1]). MetaNetX MNXR2903.
- 3-Oxododecanoyl-CoA + H+ + NADH <-> (S)-3-Hydroxydodecanoyl-CoA + NAD+ in the cytosol. 3-hydroxyacyl-CoA dehydrogenase (3-oxododecanoyl-CoA) (EC 1.1.1.35), encoded by ((EQW00_RS03020 [WP_002438397.1] or HMPREF0789_RS10460 or HMPREF0789_RS08660) and unknown gene) or (HMPREF0789_RS10460 or EQW00_RS03020 [WP_002438397.1] or HMPREF0789_RS08660). MetaNetX MNXR2904.
- 3-Oxotetradecanoyl-CoA + H+ + NADH <-> (S)-3-Hydroxytetradecanoyl-CoA + NAD+ in the cytosol. 3-hydroxyacyl-CoA dehydrogenase (3-oxotetradecanoyl-CoA) (EC 1.1.1.35), encoded by ((HMPREF0789_RS10460 or EQW00_RS03020 [WP_002438397.1] or HMPREF0789_RS08660) and unknown gene) or (HMPREF0789_RS08660 or EQW00_RS03020 [WP_002438397.1] or HMPREF0789_RS10460). MetaNetX MNXR2905.
- 3-oxopalmitoyl-CoA(4-) + H+ + NADH <-> (S)-3-Hydroxyhexadecanoyl-CoA + NAD+ in the cytosol. 3-hydroxyacyl-CoA dehydrogenase (3-oxohexadecanoyl-CoA) (EC 1.1.1.35), encoded by ((HMPREF0789_RS08660 or HMPREF0789_RS10460 or EQW00_RS03020 [WP_002438397.1]) and unknown gene) or (HMPREF0789_RS08660 or HMPREF0789_RS10460 or EQW00_RS03020 [WP_002438397.1]). MetaNetX MNXR2906.
- (2S,3S)-3-hydroxy-2-methylbutanoyl-CoA(4-) + NAD+ <-> 2-methylacetoacetyl-CoA(4-) + H+ + NADH in the cytosol. 3-hydroxyacyl-CoA dehydrogenase (2-Methylacetoacetyl-CoA) (EC 1.1.1.35), encoded by ((HMPREF0789_RS10460 or EQW00_RS03020 [WP_002438397.1] or HMPREF0789_RS08660) and unknown gene) or (EQW00_RS03020 [WP_002438397.1] or HMPREF0789_RS10460 or HMPREF0789_RS08660). MetaNetX MNXR2909.
- (3S)-3-Hydroxyadipyl-CoA + NAD+ -> H+ + NADH + 3-Oxoadipyl-CoA in the cytosol. 3-hydroxyadipyl-CoA dehydrogenase (NADH) (EC 1.1.1.35), encoded by (unknown gene and (HMPREF0789_RS08660 or EQW00_RS03020 [WP_002438397.1] or HMPREF0789_RS10460)) or (HMPREF0789_RS08660 or HMPREF0789_RS10460 or EQW00_RS03020 [WP_002438397.1]). MetaNetX MNXR60328.
- Acetyl-ACP + H+ + Malonyl-[acyl-carrier protein] -> acyl carrier protein + Acetoacetyl-ACP + CO2 in the cytosol. beta-ketoacyl-ACP synthase (EC 2.3.1.41), encoded by HMPREF0789_RS05930 and HMPREF0789_RS05935. MetaNetX MNXR83172.
- Acetoacetyl-ACP + H+ + NADPH <-> (3R)-3-Hydroxyacyl-[acyl-carrier protein] + NADP+ in the cytosol. 3-oxoacyl-[acyl-carrier-protein] reductase (n-C4:0) (EC 1.1.1.100), encoded by HMPREF0789_RS04455 or HMPREF0789_RS07650. MetaNetX MNXR74285.
- (3R)-3-Hydroxyacyl-[acyl-carrier protein] -> But-2-enoyl-[acyl-carrier protein] + H2O in the cytosol. 3-hydroxyacyl-[acyl-carrier-protein] dehydratase (n-C4:0) (EC 4.2.1.59), no gene assigned. MetaNetX MNXR71008.
- But-2-enoyl-[acyl-carrier protein] + H+ + NADH -> Butyryl-ACP (n-C4:0ACP) + NAD+ in the cytosol. enoyl-[acyl-carrier-protein] reductase (NADH) (n-C4:0) (EC 1.3.1.9), encoded by HMPREF0789_RS01155 or HMPREF0789_RS05780.
- Butyryl-ACP (n-C4:0ACP) + H+ + Malonyl-[acyl-carrier protein] -> 3-Oxohexanoyl-[acyl-carrier protein] + acyl carrier protein + CO2 in the cytosol. 3-oxoacyl-[acyl-carrier-protein] synthase (n-C6:0) (EC 2.3.1.41), encoded by HMPREF0789_RS05935 and HMPREF0789_RS05930. MetaNetX MNXR81385.
- 3-Oxohexanoyl-[acyl-carrier protein] + H+ + NADPH <-> (R)-3-Hydroxyhexanoyl-[acyl-carrier protein] + NADP+ in the cytosol. 3-oxoacyl-[acyl-carrier-protein] reductase (n-C6:0) (EC 1.1.1.100), encoded by HMPREF0789_RS04455 or HMPREF0789_RS07650. MetaNetX MNXR68190.
- (R)-3-Hydroxyhexanoyl-[acyl-carrier protein] -> H2O + trans-Hex-2-enoyl-[acyl-carrier protein] in the cytosol. 3-hydroxyacyl-[acyl-carrier-protein] dehydratase (n-C6:0) (EC 4.2.1.59), no gene assigned. MetaNetX MNXR68177.
- H+ + NADH + trans-Hex-2-enoyl-[acyl-carrier protein] -> Hexanoyl-ACP (n-C6:0ACP) + NAD+ in the cytosol. enoyl-[acyl-carrier-protein] reductase (NADH) (n-C6:0) (EC 1.3.1.9), encoded by HMPREF0789_RS05780 or HMPREF0789_RS01155. MetaNetX MNXR68780.
- H+ + Hexanoyl-ACP (n-C6:0ACP) + Malonyl-[acyl-carrier protein] -> 3-Oxooctanoyl-[acyl-carrier protein] + acyl carrier protein + CO2 in the cytosol. 3-oxoacyl-[acyl-carrier-protein] synthase (n-C8:0) (EC 2.3.1.41), encoded by HMPREF0789_RS05935 and HMPREF0789_RS05930. MetaNetX MNXR81386.
- 3-Oxooctanoyl-[acyl-carrier protein] + H+ + NADPH <-> (R)-3-Hydroxyoctanoyl-[acyl-carrier protein] + NADP+ in the cytosol. 3-oxoacyl-[acyl-carrier-protein] reductase (n-C8:0) (EC 1.1.1.100), encoded by HMPREF0789_RS04455 or HMPREF0789_RS07650. MetaNetX MNXR68191.
- (R)-3-Hydroxyoctanoyl-[acyl-carrier protein] -> H2O + trans-Oct-2-enoyl-[acyl-carrier protein] in the cytosol. 3-hydroxyacyl-[acyl-carrier-protein] dehydratase (n-C8:0) (EC 4.2.1.59), no gene assigned. MetaNetX MNXR68178.
- H+ + NADH + trans-Oct-2-enoyl-[acyl-carrier protein] -> NAD+ + Octanoyl-ACP (n-C8:0ACP) in the cytosol. enoyl-[acyl-carrier-protein] reductase (NADH) (n-C8:0) (EC 1.3.1.9), encoded by HMPREF0789_RS01155 or HMPREF0789_RS05780. MetaNetX MNXR68782.
- H+ + Malonyl-[acyl-carrier protein] + Octanoyl-ACP (n-C8:0ACP) -> 3-Oxodecanoyl-[acyl-carrier protein] + acyl carrier protein + CO2 in the cytosol. 3-oxoacyl-[acyl-carrier-protein] synthase (n-C10:0) (EC 2.3.1.41), encoded by HMPREF0789_RS05930 and HMPREF0789_RS05935. MetaNetX MNXR81380.
- 3-Oxodecanoyl-[acyl-carrier protein] + H+ + NADPH <-> (R)-3-Hydroxydecanoyl-[acyl-carrier protein] + NADP+ in the cytosol. 3-oxoacyl-[acyl-carrier-protein] reductase (n-C10:0) (EC 1.1.1.100), encoded by HMPREF0789_RS04455 or HMPREF0789_RS07650. MetaNetX MNXR68183.
- (R)-3-Hydroxydecanoyl-[acyl-carrier protein] -> H2O + trans-Dec-2-enoyl-[acyl-carrier protein] in the cytosol. 3-hydroxyacyl-[acyl-carrier-protein] dehydratase (n-C10:0) (EC 4.2.1.59), no gene assigned. MetaNetX MNXR68167.
- H+ + NADH + trans-Dec-2-enoyl-[acyl-carrier protein] -> Decanoyl-ACP (n-C10:0ACP) + NAD+ in the cytosol. enoyl-[acyl-carrier-protein] reductase (NADH) (n-C10:0) (EC 1.3.1.9), encoded by HMPREF0789_RS05780 or HMPREF0789_RS01155. MetaNetX MNXR68768.
- Decanoyl-ACP (n-C10:0ACP) + H+ + Malonyl-[acyl-carrier protein] -> 3-Oxododecanoyl-[acyl-carrier protein] + acyl carrier protein + CO2 in the cytosol. 3-oxoacyl-[acyl-carrier-protein] synthase (n-C12:0) (EC 2.3.1.41), encoded by HMPREF0789_RS05930 and HMPREF0789_RS05935. MetaNetX MNXR81381.
- 3-Oxododecanoyl-[acyl-carrier protein] + H+ + NADPH <-> (R)-3-Hydroxydodecanoyl-[acyl-carrier protein] + NADP+ in the cytosol. 3-oxoacyl-[acyl-carrier-protein] reductase (n-C12:0) (EC 1.1.1.100), encoded by HMPREF0789_RS04455 or HMPREF0789_RS07650. MetaNetX MNXR68184.
- (R)-3-Hydroxydodecanoyl-[acyl-carrier protein] -> H2O + trans-Dodec-2-enoyl-[acyl-carrier protein] in the cytosol. 3-hydroxyacyl-[acyl-carrier-protein] dehydratase (n-C12:0) (EC 4.2.1.59), no gene assigned. MetaNetX MNXR68168.
- H+ + NADH + trans-Dodec-2-enoyl-[acyl-carrier protein] -> Dodecanoyl-ACP (n-C12:0ACP) + NAD+ in the cytosol. enoyl-[acyl-carrier-protein] reductase (NADH) (n-C12:0) (EC 1.3.1.9), encoded by HMPREF0789_RS05780 or HMPREF0789_RS01155. MetaNetX MNXR68770.
- Dodecanoyl-ACP (n-C12:0ACP) + H+ + Malonyl-[acyl-carrier protein] -> 3-Oxotetradecanoyl-[acyl-carrier protein] + acyl carrier protein + CO2 in the cytosol. 3-oxoacyl-[acyl-carrier-protein] synthase (n-C14:0) (EC 2.3.1.41), encoded by HMPREF0789_RS05935 and HMPREF0789_RS05930. MetaNetX MNXR81382.
- 3-Oxotetradecanoyl-[acyl-carrier protein] + H+ + NADPH <-> (R)-3-Hydroxytetradecanoyl-[acyl-carrier protein] + NADP+ in the cytosol. 3-oxoacyl-[acyl-carrier-protein] reductase (n-C14:0) (EC 1.1.1.100), encoded by HMPREF0789_RS07650 or HMPREF0789_RS04455. MetaNetX MNXR68185.
- (R)-3-Hydroxytetradecanoyl-[acyl-carrier protein] -> H2O + trans-Tetradec-2-enoyl-[acyl-carrier protein] in the cytosol. 3-hydroxyacyl-[acyl-carrier-protein] dehydratase (n-C14:0) (EC 4.2.1.59), no gene assigned. MetaNetX MNXR68170.
- H+ + NADH + trans-Tetradec-2-enoyl-[acyl-carrier protein] -> Myristoyl-ACP (n-C14:0ACP) + NAD+ in the cytosol. enoyl-[acyl-carrier-protein] reductase (NADH) (n-C14:0) (EC 1.3.1.9), encoded by HMPREF0789_RS01155 or HMPREF0789_RS05780. MetaNetX MNXR68773.
- H+ + Malonyl-[acyl-carrier protein] + Myristoyl-ACP (n-C14:0ACP) -> 3-Oxohexadecanoyl-[acyl-carrier protein] + acyl carrier protein + CO2 in the cytosol. 3-oxoacyl-[acyl-carrier-protein] synthase (n-C16:0) (EC 2.3.1.41), encoded by HMPREF0789_RS05930 and HMPREF0789_RS05935. MetaNetX MNXR81383.
- 3-Oxohexadecanoyl-[acyl-carrier protein] + H+ + NADPH <-> R-3-hydroxypalmitoyl-[acyl-carrier protein] + NADP+ in the cytosol. 3-oxoacyl-[acyl-carrier-protein] reductase (n-C16:0) (EC 1.1.1.100), encoded by HMPREF0789_RS07650 or HMPREF0789_RS04455. MetaNetX MNXR68186.
- R-3-hydroxypalmitoyl-[acyl-carrier protein] -> H2O + trans-Hexadec-2-enoyl-[acyl-carrier protein] in the cytosol. 3-hydroxyacyl-[acyl-carrier-protein] dehydratase (n-C16:0) (EC 4.2.1.59), no gene assigned. MetaNetX MNXR68172.
- H+ + NADH + trans-Hexadec-2-enoyl-[acyl-carrier protein] -> NAD+ + Palmitoyl-ACP (n-C16:0ACP) in the cytosol. enoyl-[acyl-carrier-protein] reductase (NADH) (n-C16:0) (EC 1.3.1.9), encoded by HMPREF0789_RS01155 or HMPREF0789_RS05780. MetaNetX MNXR74372.
- H+ + Malonyl-[acyl-carrier protein] + Palmitoyl-ACP (n-C16:0ACP) -> 3-Oxooctadecanoyl-[acyl-carrier protein] + acyl carrier protein + CO2 in the cytosol. 3-oxoacyl-[acyl-carrier-protein] synthase (n-C18:0) (EC 2.3.1.41), encoded by HMPREF0789_RS05935 and HMPREF0789_RS05930. MetaNetX MNXR79893.
- 3-Oxooctadecanoyl-[acyl-carrier protein] + H+ + NADPH <-> (R)-3-Hydroxyoctadecanoyl-[acyl-carrier protein] + NADP+ in the cytosol. 3-oxoacyl-[acyl-carrier-protein] reductase (n-C18:0) (EC 1.1.1.100), encoded by HMPREF0789_RS07650 or HMPREF0789_RS04455. MetaNetX MNXR27735.
- (R)-3-Hydroxyoctadecanoyl-[acyl-carrier protein] -> H2O + trans-octadec-2-enoyl-[acyl-carrier protein] in the cytosol. 3-hydroxyacyl-[acyl-carrier-protein] dehydratase (n-C18:0) (EC 4.2.1.59), no gene assigned. MetaNetX MNXR27736.
- H+ + NADH + trans-octadec-2-enoyl-[acyl-carrier protein] -> NAD+ + Octadecanoyl-ACP (n-C18:0ACP) in the cytosol. enoyl-[acyl-carrier-protein] reductase (NADH) (n-C18:0) (EC 1.3.1.9), encoded by HMPREF0789_RS01155 or HMPREF0789_RS05780. MetaNetX MNXR27738.
- arachidyl coenzyme A + H2O <-> arachidate + CoA + H+ in the cytosol. Palmitoyl Coenzyme A Hydrolase, encoded by WP_001831194.1. MetaNetX MNXR103462.

Genes: HMPREF0789_RS04455, HMPREF0789_RS07650, HMPREF0789_RS05930, HMPREF0789_RS05935, HMPREF0789_RS05780, HMPREF0789_RS01155, HMPREF0789_RS10455, EQW00_RS10915, HMPREF0789_RS07565, HMPREF0789_RS10345, HMPREF0789_RS10460, EQW00_RS03020, HMPREF0789_RS08660, WP_001831194.1